Metabolite Repair in an organism or community that the file does not name
Subsystem of 1167 (emmaatlls/git_repository_emma), a genome-scale metabolic model of an organism or community that the file does not name. It holds 8 reactions and 2 genes.
The model file names no subsystems; reactions are grouped by the subsystem or pathway that their identifiers have in BiGG, VMH, KEGG or MetaCyc, so a group may be only a fragment of its pathway.

1. NADH hydratase (NADHHR)
   H2O + Nicotinamide adenine dinucleotide - reduced => (R)-NADHX  (cytosol)
   Genes: BDLOJB_00783 (can also be spontaneous)

2. NADHX epimerase (NADHXE)
   Adenosine 5'-(3-{5-[(2S)-5-carbamoyl-2-hydroxy-3,4-dihydropyridin-1-yl]-5-deoxy-?-D-ribofuranosyl} dihydrogen diphosphate) <=> (R)-NADHX  (cytosol)
   Genes: BDLOJB_04265

3. NADH hydratase (NADHHS)
   H2O + Nicotinamide adenine dinucleotide - reduced => Adenosine 5'-(3-{5-[(2S)-5-carbamoyl-2-hydroxy-3,4-dihydropyridin-1-yl]-5-deoxy-?-D-ribofuranosyl} dihydrogen diphosphate)  (cytosol)
   Genes: BDLOJB_00783 (can also be spontaneous)

4. NADHX dehydratase (NADHXD)
   ADP + Adenosine 5'-(3-{5-[(2S)-5-carbamoyl-2-hydroxy-3,4-dihydropyridin-1-yl]-5-deoxy-?-D-ribofuranosyl} dihydrogen diphosphate) => AMP + H+ + Nicotinamide adenine dinucleotide - reduced + Phosphate  (cytosol)
   Genes: BDLOJB_04265

5. NADPH hydratase (NADPHHR)
   H2O + Nicotinamide adenine dinucleotide phosphate - reduced => (R)-NADPHX  (cytosol)
   Genes: BDLOJB_00783 (can also be spontaneous)

6. NADPHX epimerase (NADPHXE)
   (R)-NADPHX <=> (S)-NADPHX  (cytosol)
   Genes: BDLOJB_04265

7. NADPHX dehydratase (NADPHXD)
   ADP + (S)-NADPHX => AMP + H+ + Nicotinamide adenine dinucleotide phosphate - reduced + Phosphate  (cytosol)
   Genes: BDLOJB_04265

8. NADPH hydratase (NADPHHS)
   H2O + Nicotinamide adenine dinucleotide phosphate - reduced => (S)-NADPHX  (cytosol)
   Genes: BDLOJB_00783 (can also be spontaneous)